Subdoligranulum_variabile_DSM_15176_kbase_refined (hzauzqy/Exogenous-Nutrients): Glycine, serine, alanine, and threonine metabolism
Organism: Subdoligranulum variabile DSM 15176
13 reactions and 14 genes.

- L-aspartate + ATP → 4-Phospho-L-aspartate + ADP in the cytosol. aspartate kinase, irreversible, encoded by Subdoligranulum_variabile_DSM_15176.fna_assembly.RAST.CDS.2445.
- L-Aspartate 4-semialdehyde + NADP+ + phosphate ⇌ 4-Phospho-L-aspartate + H+ + NADPH in the cytosol. aspartate-semialdehyde dehydrogenase (EC 1.2.1.11), encoded by Subdoligranulum_variabile_DSM_15176.fna_assembly.RAST.CDS.1768.
- Choline + NAD+ → betaine aldehyde + H+ + NADH in the cytosol. choline dehydrogenase (EC 1.1.1, 1.1.1.1), encoded by Subdoligranulum_variabile_DSM_15176.fna_assembly.RAST.CDS.3124 or Subdoligranulum_variabile_DSM_15176.fna_assembly.RAST.CDS.3091.
- L-serine + 5,6,7,8-Tetrahydrofolate ⇌ Glycine + H2O + 5,10-Methylenetetrahydrofolate in the cytosol. Glycine Hydroxymethyltransferase, Reversible (EC 2.1.2.1), encoded by Subdoligranulum_variabile_DSM_15176.fna_assembly.RAST.CDS.948.
- L-homoserine + NAD+ ⇌ L-Aspartate 4-semialdehyde + H+ + NADH in the cytosol. homoserine dehydrogenase (NADH), encoded by Subdoligranulum_variabile_DSM_15176.fna_assembly.RAST.CDS.2447.
- L-homoserine + NADP+ ⇌ L-Aspartate 4-semialdehyde + H+ + NADPH in the cytosol. homoserine dehydrogenase (NADPH) (EC 1.1.1.3), encoded by Subdoligranulum_variabile_DSM_15176.fna_assembly.RAST.CDS.2447.
- ATP + L-homoserine → ADP + H+ + O-phosphonato-L-homoserine(2-) in the cytosol. homoserine kinase (EC 2.7.1.39), encoded by Subdoligranulum_variabile_DSM_15176.fna_assembly.RAST.CDS.2446.
- H2O + O-phosphonato-L-homoserine(2-) → phosphate + L-threonine in the cytosol. Threonine Synthase (EC 4.2.3.1), encoded by Subdoligranulum_variabile_DSM_15176.fna_assembly.RAST.CDS.1825.
- L-threonine → Acetaldehyde + Glycine in the cytosol. Threonine aldolase, encoded by Subdoligranulum_variabile_DSM_15176.fna_assembly.RAST.CDS.2688.
- L-threonine → 2-Oxobutanoate + Ammonium in the cytosol. L-Threonine Deaminase (EC 4.3.1.19), encoded by Subdoligranulum_variabile_DSM_15176.fna_assembly.RAST.CDS.1102.
- 3-Phospho-D-glycerate + NAD+ ⇌ 3-phosphonatooxypyruvate(3-) + H+ + NADH in the cytosol. 3-Phospho-D-glycerateNAD+ 2-oxidoreductase, encoded by Subdoligranulum_variabile_DSM_15176.fna_assembly.RAST.CDS.913 or Subdoligranulum_variabile_DSM_15176.fna_assembly.RAST.CDS.1364 or Subdoligranulum_variabile_DSM_15176.fna_assembly.RAST.CDS.1238.
- 3-phosphonatooxypyruvate(3-) + L-glutamate → 2-Oxoglutarate + O-Phospho-L-serine in the cytosol. Phosphoserine Transaminase (EC 2.6.1.52), encoded by Subdoligranulum_variabile_DSM_15176.fna_assembly.RAST.CDS.1365.
- L-Allo-threonine → Acetaldehyde + Glycine in the cytosol. L-allo-Threonine Aldolase, encoded by Subdoligranulum_variabile_DSM_15176.fna_assembly.RAST.CDS.2688.

Genes: Subdoligranulum_variabile_DSM_15176.fna_assembly.RAST.CDS.1768, Subdoligranulum_variabile_DSM_15176.fna_assembly.RAST.CDS.2445, Subdoligranulum_variabile_DSM_15176.fna_assembly.RAST.CDS.3124, Subdoligranulum_variabile_DSM_15176.fna_assembly.RAST.CDS.3091, Subdoligranulum_variabile_DSM_15176.fna_assembly.RAST.CDS.948, Subdoligranulum_variabile_DSM_15176.fna_assembly.RAST.CDS.2447, Subdoligranulum_variabile_DSM_15176.fna_assembly.RAST.CDS.2446, Subdoligranulum_variabile_DSM_15176.fna_assembly.RAST.CDS.913, Subdoligranulum_variabile_DSM_15176.fna_assembly.RAST.CDS.1364, Subdoligranulum_variabile_DSM_15176.fna_assembly.RAST.CDS.1238, Subdoligranulum_variabile_DSM_15176.fna_assembly.RAST.CDS.1365, Subdoligranulum_variabile_DSM_15176.fna_assembly.RAST.CDS.2688, Subdoligranulum_variabile_DSM_15176.fna_assembly.RAST.CDS.1102, Subdoligranulum_variabile_DSM_15176.fna_assembly.RAST.CDS.1825